# Biosynthesis of cofactors - Vibrio ziniensis (part 1 of 2)
KEGG pathway vzi01240
Organism: Vibrio ziniensis (Prokaryotes > Bacteria > other Gammaproteobacteria > Vibrio)
Genes are placed on KEGG's reference pathway by orthology. The organism may not use every step.
Only part of this genome's gene assignments is listed here.
Class: Pathway map

Heme biosynthesis, plants and bacteria, glutamate => heme (module M00121, complete in this genome):
1) L-Glutamate => L-Glutamyl-tRNA(Glu). tRNA(Glu) + L-Glutamate + ATP <=> L-Glutamyl-tRNA(Glu) + Diphosphate + AMP (R05578, EC 6.1.1.17). Catalysed by glutamyl-tRNA synthetase: gltX (G5S32_11055).
2) L-Glutamyl-tRNA(Glu) => (S)-4-Amino-5-oxopentanoate. L-Glutamyl-tRNA(Glu) + NADPH + H+ <=> (S)-4-Amino-5-oxopentanoate + tRNA(Glu) + NADP+ (R04109, EC 1.2.1.70). Catalysed by glutamyl-tRNA reductase: hemA (G5S32_10815).
3) (S)-4-Amino-5-oxopentanoate => 5-Aminolevulinate. 5-Aminolevulinate <=> (S)-4-Amino-5-oxopentanoate (R02272, EC 5.4.3.8). Catalysed by glutamate-1-semialdehyde 2,1-aminomutase: hemL (G5S32_02610).
4) 5-Aminolevulinate => Porphobilinogen. 2 5-Aminolevulinate <=> Porphobilinogen + 2 H2O (R00036, EC 4.2.1.24). Catalysed by porphobilinogen synthase: hemB (G5S32_14435).
5) Porphobilinogen => Hydroxymethylbilane. 4 Porphobilinogen + H2O <=> Hydroxymethylbilane + 4 Ammonia (R00084, EC 2.5.1.61). Catalysed by hydroxymethylbilane synthase: hemC (G5S32_14370).
6) Hydroxymethylbilane => Uroporphyrinogen III. Hydroxymethylbilane <=> Uroporphyrinogen III + H2O (R03165, EC 4.2.1.75). Catalysed by uroporphyrinogen-III synthase: G5S32_14375.
7) Uroporphyrinogen III => Coproporphyrinogen III. Uroporphyrinogen III <=> Coproporphyrinogen III + 4 CO2 (R03197, EC 4.1.1.37). Catalysed by uroporphyrinogen decarboxylase: hemE (G5S32_13490).
8) Coproporphyrinogen III => Protoporphyrinogen IX. Coproporphyrinogen III + Oxygen <=> Protoporphyrinogen IX + 2 CO2 + 2 H2O (R03220, EC 1.3.3.3). Catalysed by coproporphyrinogen III oxidase: hemF (G5S32_00220). Alternatively: Coproporphyrinogen III + 2 S-Adenosyl-L-methionine <=> Protoporphyrinogen IX + 2 CO2 + 2 L-Methionine + 2 5'-Deoxyadenosine (R06895, EC 1.3.98.3). Catalysed by oxygen-independent coproporphyrinogen III oxidase: hemN (G5S32_14390).
9) Protoporphyrinogen IX => Protoporphyrin. Protoporphyrinogen IX + 3 Quinone <=> Protoporphyrin + 3 Hydroquinone (R09489, EC 1.3.5.3). Catalysed by menaquinone-dependent protoporphyrinogen oxidase: hemG (G5S32_14760).
10) Protoporphyrin => Heme. Protoporphyrin + Fe2+ <=> Heme + 2 H+ (R00310, EC 4.98.1.1). Catalysed by protoporphyrin/coproporphyrin ferrochelatase: hemH (G5S32_04090).

Riboflavin biosynthesis, plants and bacteria, GTP => riboflavin/FMN/FAD (module M00125, complete in this genome):
1) GTP => 2,5-Diamino-6-(5-phospho-D-ribosylamino)pyrimidin-4(3H)-one. GTP + 4 H2O <=> Formate + 2,5-Diamino-6-(5-phospho-D-ribosylamino)pyrimidin-4(3H)-one + 2 Orthophosphate (R00425, EC 3.5.4.25). Catalysed by GTP cyclohydrolase II: G5S32_08205; 3,4-dihydroxy 2-butanone 4-phosphate synthase / GTP cyclohydrolase II: ribB (G5S32_11295), ribB (G5S32_21150).
2) 2,5-Diamino-6-(5-phospho-D-ribosylamino)pyrimidin-4(3H)-one => 5-Amino-6-(5'-phosphoribosylamino)uracil. 2,5-Diamino-6-(5-phospho-D-ribosylamino)pyrimidin-4(3H)-one + H2O <=> 5-Amino-6-(5'-phosphoribosylamino)uracil + Ammonia (R03459, EC 3.5.4.26). Catalysed by diaminohydroxyphosphoribosylaminopyrimidine deaminase / 5-amino-6-(5-phosphoribosylamino)uracil reductase: ribD (G5S32_11305).
3) 5-Amino-6-(5'-phosphoribosylamino)uracil => 5-Amino-6-(5'-phospho-D-ribitylamino)uracil. 5-Amino-6-(5'-phospho-D-ribitylamino)uracil + NADP+ <=> 5-Amino-6-(5'-phosphoribosylamino)uracil + NADPH + H+ (R03458, EC 1.1.1.193). Catalysed by diaminohydroxyphosphoribosylaminopyrimidine deaminase / 5-amino-6-(5-phosphoribosylamino)uracil reductase: ribD.
4) 5-Amino-6-(5'-phospho-D-ribitylamino)uracil => 5-Amino-6-(1-D-ribitylamino)uracil. 5-Amino-6-(5'-phospho-D-ribitylamino)uracil + H2O <=> 5-Amino-6-(1-D-ribitylamino)uracil + Orthophosphate (R07280, EC 3.1.3.104). Catalysed by FMN hydrolase / 5-amino-6-(5-phospho-D-ribitylamino)uracil phosphatase: yigB (G5S32_14315).
5) New starting compound: D-Ribulose 5-phosphate => L-3,4-Dihydroxybutan-2-one 4-phosphate. D-Ribulose 5-phosphate <=> L-3,4-Dihydroxybutan-2-one 4-phosphate + Formate (R07281, EC 4.1.99.12). Catalysed by 3,4-dihydroxy 2-butanone 4-phosphate synthase: ribB (G5S32_21195); 3,4-dihydroxy 2-butanone 4-phosphate synthase / GTP cyclohydrolase II: ribB.
6) 5-Amino-6-(1-D-ribitylamino)uracil + L-3,4-Dihydroxybutan-2-one 4-phosphate => 6,7-Dimethyl-8-(D-ribityl)lumazine. 5-Amino-6-(1-D-ribitylamino)uracil + L-3,4-Dihydroxybutan-2-one 4-phosphate <=> 6,7-Dimethyl-8-(D-ribityl)lumazine + 2 H2O + Orthophosphate (R04457, EC 2.5.1.78). Catalysed by 6,7-dimethyl-8-ribityllumazine synthase: ribE (G5S32_11290).
7) 6,7-Dimethyl-8-(D-ribityl)lumazine => Riboflavin. Reaction R00066.
8) Riboflavin => FMN. ATP + Riboflavin <=> ADP + FMN (R00549, EC 2.7.1.26). Catalysed by riboflavin kinase / FMN adenylyltransferase: ribF (G5S32_02910).
9) FMN => FAD. ATP + FMN <=> Diphosphate + FAD (R00161, EC 2.7.7.2). Catalysed by riboflavin kinase / FMN adenylyltransferase: ribF.

Tetrahydrofolate biosynthesis, GTP => THF (module M00126, complete in this genome):
1) GTP => Formamidopyrimidine nucleoside triphosphate. GTP + H2O <=> Formamidopyrimidine nucleoside triphosphate (R00428, EC 3.5.4.16). Catalysed by GTP cyclohydrolase IA: folE (G5S32_20780).
2) Formamidopyrimidine nucleoside triphosphate => 2,5-Diaminopyrimidine nucleoside triphosphate. Formamidopyrimidine nucleoside triphosphate + H2O <=> 2,5-Diaminopyrimidine nucleoside triphosphate + Formate (R05046, EC 3.5.4.16). Catalysed by GTP cyclohydrolase IA: folE.
3) 2,5-Diaminopyrimidine nucleoside triphosphate <=> 2,5-Diamino-6-(5'-triphosphoryl-3',4'-trihydroxy-2'-oxopentyl)-amino-4-oxopyrimidine (R05048, EC 3.5.4.16). Catalysed by GTP cyclohydrolase IA: folE.
4) 2,5-Diamino-6-(5'-triphosphoryl-3',4'-trihydroxy-2'-oxopentyl)-amino-4-oxopyrimidine => 7,8-Dihydroneopterin 3'-triphosphate. 7,8-Dihydroneopterin 3'-triphosphate + H2O <=> 2,5-Diamino-6-(5'-triphosphoryl-3',4'-trihydroxy-2'-oxopentyl)-amino-4-oxopyrimidine (R04639, EC 3.5.4.16). Catalysed by GTP cyclohydrolase IA: folE.
5) 7,8-Dihydroneopterin 3'-triphosphate => Dihydroneopterin phosphate. Reaction R04638.
6) Dihydroneopterin phosphate => 7,8-Dihydroneopterin. Reaction R04621.
* Alternative to steps 5-6: 7,8-Dihydroneopterin 3'-triphosphate => 7,8-Dihydroneopterin. 7,8-Dihydroneopterin 3'-triphosphate + 3 H2O <=> 7,8-Dihydroneopterin + 3 Orthophosphate (R04620, EC 3.1.3.1). Catalysed by alkaline phosphatase: G5S32_06305, G5S32_16860.
7) 7,8-Dihydroneopterin => 6-(Hydroxymethyl)-7,8-dihydropterin. 7,8-Dihydroneopterin <=> Glycolaldehyde + 6-(Hydroxymethyl)-7,8-dihydropterin (R03504, EC 4.1.2.25). Catalysed by 7,8-dihydroneopterin aldolase/epimerase/oxygenase: folB (G5S32_12295).
8) 6-(Hydroxymethyl)-7,8-dihydropterin => 6-Hydroxymethyl-7,8-dihydropterin diphosphate. ATP + 6-(Hydroxymethyl)-7,8-dihydropterin <=> AMP + 6-Hydroxymethyl-7,8-dihydropterin diphosphate (R03503, EC 2.7.6.3). Catalysed by 2-amino-4-hydroxy-6-hydroxymethyldihydropteridine diphosphokinase: folK (G5S32_02465), folK (G5S32_12290).
9) From the product of step 7: 6-(Hydroxymethyl)-7,8-dihydropterin => Dihydropteroate. 6-(Hydroxymethyl)-7,8-dihydropterin + 4-Aminobenzoate <=> Dihydropteroate + H2O (R03066, EC 2.5.1.15). Catalysed by dihydropteroate synthase: folP (G5S32_02670).
10) From the product of step 8: 6-Hydroxymethyl-7,8-dihydropterin diphosphate => Dihydropteroate. 6-Hydroxymethyl-7,8-dihydropterin diphosphate + 4-Aminobenzoate <=> Diphosphate + Dihydropteroate (R03067, EC 2.5.1.15). Catalysed by dihydropteroate synthase: folP.
11) Dihydropteroate => Dihydrofolate. ATP + Dihydropteroate + L-Glutamate <=> ADP + Orthophosphate + Dihydrofolate (R02237, EC 6.3.2.12, 6.3.2.17). Catalysed by dihydrofolate synthase / folylpolyglutamate synthase: folC (G5S32_04150).
12) Dihydrofolate <=> Tetrahydrofolate. Tetrahydrofolate + NAD+ <=> Dihydrofolate + NADH + H+ (R00936, EC 1.5.1.3). Catalysed by dihydrofolate reductase: folA (G5S32_12815). Alternatively: Tetrahydrofolate + NADP+ <=> Dihydrofolate + NADPH + H+ (R00939, EC 1.5.1.3). Catalysed by dihydrofolate reductase: folA.

Thiamine biosynthesis, prokaryotes, AIR (+ DXP/tyrosine) => TMP/TPP (module M00127, complete in this genome):
1) Sulfur-carrier protein => Adenylyl-[sulfur-carrier protein]. Reaction R07459.
2) Adenylyl-[sulfur-carrier protein] => Thiocarboxy-[sulfur-carrier protein]. [Enzyme]-S-sulfanylcysteine + Adenylyl-[sulfur-carrier protein] + Reduced acceptor <=> AMP + Thiocarboxy-[sulfur-carrier protein] + [Enzyme]-cysteine + Acceptor (R07461, EC 2.8.1.4). Catalysed by tRNA uracil 4-sulfurtransferase: thiI (G5S32_03730).
3) New starting compound: L-Tyrosine => Iminoglycine. L-Tyrosine + S-Adenosyl-L-methionine + Reduced acceptor <=> Iminoglycine + 4-Cresol + 5'-Deoxyadenosine + L-Methionine + Acceptor (R10246, EC 4.1.99.19). Catalysed by 2-iminoacetate synthase: thiH (G5S32_14670).
4) 1-Deoxy-D-xylulose 5-phosphate + Iminoglycine + Thiocarboxy-[sulfur-carrier protein] => 2-[(2R,5Z)-2-Carboxy-4-methylthiazol-5(2H)-ylidene]ethyl phosphate. 1-Deoxy-D-xylulose 5-phosphate + Iminoglycine + Thiocarboxy-[sulfur-carrier protein] <=> 2-[(2R,5Z)-2-Carboxy-4-methylthiazol-5(2H)-ylidene]ethyl phosphate + Sulfur-carrier protein + 2 H2O (R10247, EC 2.8.1.10). Catalysed by thiazole synthase: G5S32_14675.
5) 2-[(2R,5Z)-2-Carboxy-4-methylthiazol-5(2H)-ylidene]ethyl phosphate => 2-(2-Carboxy-4-methylthiazol-5-yl)ethyl phosphate. Reaction R09977.
6) New starting compound: Aminoimidazole ribotide => 4-Amino-2-methyl-5-(phosphooxymethyl)pyrimidine. Aminoimidazole ribotide + S-Adenosyl-L-methionine <=> 4-Amino-2-methyl-5-(phosphooxymethyl)pyrimidine + 5'-Deoxyadenosine + L-Methionine + Formate + CO (R03472, EC 4.1.99.17). Catalysed by phosphomethylpyrimidine synthase: thiC (G5S32_14695).
7) 4-Amino-2-methyl-5-(phosphooxymethyl)pyrimidine => 4-Amino-5-hydroxymethyl-2-methylpyrimidine diphosphate. ATP + 4-Amino-2-methyl-5-(phosphooxymethyl)pyrimidine <=> ADP + 4-Amino-5-hydroxymethyl-2-methylpyrimidine diphosphate (R04509, EC 2.7.4.7). Catalysed by hydroxymethylpyrimidine/phosphomethylpyrimidine kinase: thiD (G5S32_08970).
8) 4-Amino-5-hydroxymethyl-2-methylpyrimidine diphosphate + 2-(2-Carboxy-4-methylthiazol-5-yl)ethyl phosphate => Thiamin monophosphate. Reaction R10712.
9) Thiamin monophosphate => Thiamin diphosphate. ATP + Thiamin monophosphate <=> ADP + Thiamin diphosphate (R00617, EC 2.7.4.16). Catalysed by thiamine-monophosphate kinase: thiL (G5S32_11280).

Menaquinone biosynthesis, chorismate (+ polyprenyl-PP) => menaquinol (module M00116, complete in this genome):
1) Chorismate <=> Isochorismate. Reaction R01717.
2) Isochorismate => 2-Succinyl-5-enolpyruvyl-6-hydroxy-3-cyclohexene-1-carboxylate. Reaction R08165.
3) 2-Succinyl-5-enolpyruvyl-6-hydroxy-3-cyclohexene-1-carboxylate => (1R,6R)-6-Hydroxy-2-succinylcyclohexa-2,4-diene-1-carboxylate. 2-Succinyl-5-enolpyruvyl-6-hydroxy-3-cyclohexene-1-carboxylate <=> (1R,6R)-6-Hydroxy-2-succinylcyclohexa-2,4-diene-1-carboxylate + Pyruvate (R08166, EC 4.2.99.20). Catalysed by 2-succinyl-6-hydroxy-2,4-cyclohexadiene-1-carboxylate synthase: menH (G5S32_09705).
4) (1R,6R)-6-Hydroxy-2-succinylcyclohexa-2,4-diene-1-carboxylate => 2-Succinylbenzoate. 2-Succinylbenzoate + H2O <=> (1R,6R)-6-Hydroxy-2-succinylcyclohexa-2,4-diene-1-carboxylate (R04031, EC 4.2.1.113). Catalysed by o-succinylbenzoate synthase: menC (G5S32_09695).
5) 2-Succinylbenzoate => 2-Succinylbenzoyl-CoA. ATP + 2-Succinylbenzoate + CoA <=> AMP + Diphosphate + 2-Succinylbenzoyl-CoA (R04030, EC 6.2.1.26). Catalysed by o-succinylbenzoate---CoA ligase: menE (G5S32_09690).
6) 2-Succinylbenzoyl-CoA => 1,4-Dihydroxy-2-naphthoyl-CoA. 2-Succinylbenzoyl-CoA <=> 1,4-Dihydroxy-2-naphthoyl-CoA + H2O (R07263, EC 4.1.3.36). Catalysed by naphthoate synthase: menB (G5S32_09700).
7) 1,4-Dihydroxy-2-naphthoyl-CoA => 1,4-Dihydroxy-2-naphthoate. 1,4-Dihydroxy-2-naphthoyl-CoA + H2O <=> 1,4-Dihydroxy-2-naphthoate + CoA (R07262, EC 3.1.2.28). Catalysed by 1,4-dihydroxy-2-naphthoyl-CoA hydrolase: G5S32_19815.
8) 1,4-Dihydroxy-2-naphthoate + all-trans-Polyprenyl diphosphate => Demethylmenaquinol. Reaction R10757.
9) Demethylmenaquinol => Menaquinol. Demethylmenaquinol + S-Adenosyl-L-methionine <=> Menaquinol + S-Adenosyl-L-homocysteine (R09736, EC 2.1.1.163). Catalysed by demethylmenaquinone methyltransferase / 2-methoxy-6-polyprenyl-1,4-benzoquinol methylase: ubiE (G5S32_14480).

Ubiquinone biosynthesis, prokaryotes, chorismate (+ polyprenyl-PP) => ubiquinol (module M00117, complete in this genome):
1) Chorismate <=> 4-Hydroxybenzoate. Reaction R01302.
2) 4-Hydroxybenzoate + all-trans-Polyprenyl diphosphate => 4-Hydroxy-3-polyprenylbenzoate. all-trans-Polyprenyl diphosphate + 4-Hydroxybenzoate <=> 4-Hydroxy-3-polyprenylbenzoate + Diphosphate (R05000, EC 2.5.1.39). Catalysed by 4-hydroxybenzoate polyprenyltransferase: ubiA (G5S32_00525).
3) 4-Hydroxy-3-polyprenylbenzoate => 2-Polyprenylphenol. 2-Polyprenylphenol + CO2 <=> 4-Hydroxy-3-polyprenylbenzoate (R04985, EC 4.1.1.98). Catalysed by 4-hydroxy-3-polyprenylbenzoate decarboxylase: ubiD (G5S32_13670); flavin prenyltransferase: G5S32_01625.
4) 2-Polyprenylphenol => 2-Polyprenyl-6-hydroxyphenol. Reaction R08768.
5) 2-Polyprenyl-6-hydroxyphenol => 2-Polyprenyl-6-methoxyphenol. 2-Polyprenyl-6-hydroxyphenol + S-Adenosyl-L-methionine <=> 2-Polyprenyl-6-methoxyphenol + S-Adenosyl-L-homocysteine (R08769, EC 2.1.1.222). Catalysed by 2-polyprenyl-6-hydroxyphenyl methylase / 3-demethylubiquinone-9 3-methyltransferase: ubiG (G5S32_08220).
6) 2-Polyprenyl-6-methoxyphenol => 2-Methoxy-6-all-trans-polyprenyl-1,4-benzoquinol. 2-Polyprenyl-6-methoxyphenol + Oxygen <=> 2-Methoxy-6-all-trans-polyprenyl-1,4-benzoquinol + H2O (R12658, EC 1.14.13.-). Catalysed by 2-octaprenyl-6-methoxyphenol hydroxylase: ubiH (G5S32_02130).
7) 2-Methoxy-6-all-trans-polyprenyl-1,4-benzoquinol => 5-Methoxy-2-methyl-3-(all-trans-polyprenyl)benzene-1,4-diol. S-Adenosyl-L-methionine + 2-Methoxy-6-all-trans-polyprenyl-1,4-benzoquinol <=> S-Adenosyl-L-homocysteine + 5-Methoxy-2-methyl-3-(all-trans-polyprenyl)benzene-1,4-diol (R09737, EC 2.1.1.201). Catalysed by demethylmenaquinone methyltransferase / 2-methoxy-6-polyprenyl-1,4-benzoquinol methylase: ubiE.
8) 5-Methoxy-2-methyl-3-(all-trans-polyprenyl)benzene-1,4-diol => 3-Demethylubiquinol. Reaction R12067.
9) 3-Demethylubiquinol => Ubiquinol. S-Adenosyl-L-methionine + 3-Demethylubiquinol <=> S-Adenosyl-L-homocysteine + Ubiquinol (R12657, EC 2.1.1.64). Catalysed by 2-polyprenyl-6-hydroxyphenyl methylase / 3-demethylubiquinone-9 3-methyltransferase: ubiG.

Pyridoxal phosphate biosynthesis, erythrose-4P => pyridoxal-P (module M00124, complete in this genome):
1) D-Erythrose 4-phosphate <=> 4-Phospho-D-erythronate. D-Erythrose 4-phosphate + NAD+ + H2O <=> 4-Phospho-D-erythronate + NADH + H+ (R01825, EC 1.2.1.72). Catalysed by D-erythrose 4-phosphate dehydrogenase: epd (G5S32_12585).
2) 4-Phospho-D-erythronate <=> 2-Oxo-3-hydroxy-4-phosphobutanoate. Reaction R04210.
3) 2-Oxo-3-hydroxy-4-phosphobutanoate <=> O-Phospho-4-hydroxy-L-threonine. O-Phospho-4-hydroxy-L-threonine + 2-Oxoglutarate <=> 2-Oxo-3-hydroxy-4-phosphobutanoate + L-Glutamate (R05085, EC 2.6.1.52). Catalysed by phosphoserine aminotransferase: serC (G5S32_05120).
4) O-Phospho-4-hydroxy-L-threonine => 2-Amino-3-oxo-4-phosphonooxybutyrate. O-Phospho-4-hydroxy-L-threonine + NAD+ <=> 2-Amino-3-oxo-4-phosphonooxybutyrate + NADH + H+ (R05681, EC 1.1.1.262). Catalysed by 4-hydroxythreonine-4-phosphate dehydrogenase: pdxA (G5S32_12795).
5) 2-Amino-3-oxo-4-phosphonooxybutyrate => 3-Amino-2-oxopropyl phosphate. 2-Amino-3-oxo-4-phosphonooxybutyrate <=> 3-Amino-2-oxopropyl phosphate + CO2 (R07406, EC 1.1.1.262). Catalysed by 4-hydroxythreonine-4-phosphate dehydrogenase: pdxA.
6) 3-Amino-2-oxopropyl phosphate => Pyridoxine phosphate. 3-Amino-2-oxopropyl phosphate + 1-Deoxy-D-xylulose 5-phosphate <=> Pyridoxine phosphate + Orthophosphate + 2 H2O (R05838, EC 2.6.99.2). Catalysed by pyridoxine 5-phosphate synthase: pdxJ (G5S32_02215).
7) Pyridoxine phosphate => Pyridoxal phosphate. Pyridoxine phosphate + Oxygen <=> Hydrogen peroxide + Pyridoxal phosphate (R00278, EC 1.4.3.5). Catalysed by pyridoxamine 5'-phosphate oxidase: pdxH (G5S32_16985).

Cobalamin biosynthesis, cobyrinate a,c-diamide => cobalamin (module M00122, complete in this genome):
1) Cob(II)yrinate a,c diamide => Adenosyl cobyrinate a,c diamide. 2 ATP + 2 Cob(II)yrinate a,c diamide + [Reduced NADPH---hemoprotein reductase] <=> 2 Triphosphate + 2 Adenosyl cobyrinate a,c diamide + [Oxidized NADPH---hemoprotein reductase] (R12184, EC 2.5.1.17). Catalysed by cob(I)alamin adenosyltransferase: cobO (G5S32_04325).
2) Adenosyl cobyrinate a,c diamide => Adenosyl cobyrinate hexaamide. Reaction R05225.
3) Adenosyl cobyrinate hexaamide => Adenosyl cobinamide. Reaction R07302.
4) Adenosyl cobinamide => Adenosyl cobinamide phosphate. Adenosyl cobinamide + ATP <=> Adenosyl cobinamide phosphate + ADP (R05221, EC 2.7.1.156). Catalysed by adenosylcobinamide kinase / adenosylcobinamide-phosphate guanylyltransferase: cobU (G5S32_06045), cobU (G5S32_07885). Alternatively: Adenosyl cobinamide + GTP <=> Adenosyl cobinamide phosphate + GDP (R06558, EC 2.7.1.156). Catalysed by adenosylcobinamide kinase / adenosylcobinamide-phosphate guanylyltransferase: cobU.
5) Adenosyl cobinamide phosphate => Adenosine-GDP-cobinamide. Adenosyl cobinamide phosphate + GTP <=> Adenosine-GDP-cobinamide + Diphosphate (R05222, EC 2.7.7.62). Catalysed by adenosylcobinamide kinase / adenosylcobinamide-phosphate guanylyltransferase: cobU.
6) New starting compound: Dimethylbenzimidazole => N1-(5-Phospho-alpha-D-ribosyl)-5,6-dimethylbenzimidazole. Nicotinate D-ribonucleotide + Dimethylbenzimidazole <=> Nicotinate + N1-(5-Phospho-alpha-D-ribosyl)-5,6-dimethylbenzimidazole + H+ (R04148, EC 2.4.2.21). Catalysed by nicotinate-nucleotide--dimethylbenzimidazole phosphoribosyltransferase: cobT (G5S32_06035), cobT (G5S32_07555).
7) N1-(5-Phospho-alpha-D-ribosyl)-5,6-dimethylbenzimidazole => alpha-Ribazole. Reaction R04594.
8) Adenosine-GDP-cobinamide + alpha-Ribazole => Cobamide coenzyme. Reaction R05223.

Biotin biosynthesis, pimeloyl-ACP/CoA => biotin (module M00123, complete in this genome):
1) Pimeloyl-[acyl-carrier protein] => 8-Amino-7-oxononanoate. Pimeloyl-[acyl-carrier protein] + L-Alanine <=> 8-Amino-7-oxononanoate + Acyl-carrier protein + CO2 (R10124, EC 2.3.1.47). Catalysed by 8-amino-7-oxononanoate synthase: bioF (G5S32_09110).
2) New starting compound: Pimeloyl-CoA => 8-Amino-7-oxononanoate. Pimeloyl-CoA + L-Alanine <=> 8-Amino-7-oxononanoate + CoA + CO2 (R03210, EC 2.3.1.47). Catalysed by 8-amino-7-oxononanoate synthase: bioF.
